KBase model GCF_000317675.1: Peptidoglycan biosynthesis
Organism: Cyanobacterium aponinum PCC 10605
7 reactions and 4 genes.
The model file names no subsystems; reactions are grouped by the subsystem or pathway that their identifiers have in BiGG, VMH, KEGG or MetaCyc, so a group may be only a fragment of its pathway.

- H2O + Bactoprenyl diphosphate -> Phosphate + 2 H+ + Undecaprenylphosphate in the cytosol. Undecaprenyl-diphosphate phosphohydrolase (EC 3.6.1.27), encoded by CYAN10605_RS13930.
- Undecaprenylphosphate + UDPMurAc(oyl-L-Ala-D-gamma-Glu-L-Lys-D-Ala-D-Ala) <-> UMP + MurAc(oyl-L-Ala-D-gamma-Glu-L-Lys-D-Ala-D-Ala)-diphospho- undecaprenol in the cytosol. UDPMurAc(oyl-L-Ala-D-gamma-Glu-L-Lys-D-Ala-D-Ala):undecaprenyl-phosphate phospho-N-acetylmuramoyl-pentapeptide-transferase (EC 2.7.8.13), encoded by CYAN10605_RS02400.
- Undecaprenylphosphate + UDP-N-acetylmuramoyl-L-alanyl-D-glutamyl-6-carboxy-L-lysyl-D-alanyl- D-alanine <-> UMP + Undecaprenyl-diphospho-N-acetylmuramoyl-L-alanyl-D-glutamyl-meso-2-6-diaminopimeloyl-D-alanyl-D-alanine in the cytosol. UDP-N-acetylmuramoyl-L-alanyl-gamma-D-glutamyl-meso-2,6-diaminopimeloyl-D-alanyl-D-alanine:undecaprenyl-phosphate phospho-N-acetylmuramoyl-pentapeptide-transferase (EC 2.7.8.13), encoded by CYAN10605_RS02400.
- UDP-N-acetylglucosamine + Undecaprenyl-diphospho-N-acetylmuramoyl-L-alanyl-D-glutamyl-meso-2-6-diaminopimeloyl-D-alanyl-D-alanine <-> UDP + Undecaprenyl-diphospho-N-acetylmuramoyl--N-acetylglucosamine-L-ala-D-glu-meso-2-6-diaminopimeloyl-D-ala-D-ala in the cytosol. UDP-N-acetyl-D-glucosamine:undecaprenyl-diphospho-N-acetylmuramoyl-L-alanyl-gamma-D-glutamyl-meso-2,6-diaminopimeloyl-D-alanyl-D-alanine 4-beta-N-acetylglucosaminlytransferase (EC 2.4.1.227), encoded by CYAN10605_RS00745.
- ATP + NH3 + Undecaprenyl-diphospho-N-acetylmuramoyl--N-acetylglucosamine-L-ala-D-glu-meso-2-6-diaminopimeloyl-D-ala-D-ala -> ADP + Phosphate + H+ + Undecaprenyl-diphospho-N-acetylmuramoyl-(N-acetylglucosamine)-L-alanyl-D-glutaminyl-meso-2,6-diaminopimeloyl-D-alanyl-D-alanine in the cytosol. Undecaprenyl-diphospho-N-acetylmuramoyl-(N-acetylglucosamine)- (EC 6.3.1.2), encoded by CYAN10605_RS09235.
- UDP-N-acetylglucosamine + MurAc(oyl-L-Ala-D-gamma-Glu-L-Lys-D-Ala-D-Ala)-diphospho- undecaprenol <-> UDP + Undecaprenyl-diphospho-N-acetylmuramoyl-(N-acetylglucosamine)-L-alanyl-gamma-D-glutamyl-L-lysyl-D-alanyl-D-alanine in the cytosol. UDP-N-acetyl-D-glucosamine:N-acetyl-alpha-D-muramyl(oyl-L-Ala-gamma-D-Glu-L-Lys-D-Ala-D-Ala)-diphosphoundecaprenol 4-beta-N-acetylglucosaminlytransferase (EC 2.4.1.227), encoded by CYAN10605_RS00745.
- ATP + NH3 + Undecaprenyl-diphospho-N-acetylmuramoyl-(N-acetylglucosamine)-L-alanyl-gamma-D-glutamyl-L-lysyl-D-alanyl-D-alanine -> ADP + Phosphate + H+ + Undecaprenyl-diphospho-N-acetylmuramoyl-(N-acetylglucosamine)-L-alanyl-D-isoglutaminyl-L-lysyl-D-alanyl-D-alanine in the cytosol. Undecaprenyl-diphospho-N-acetylmuramoyl-(N-acetylglucosamine)-L-alanyl-gamma-D-glutamyl-L-lysyl-D-alanyl-D-alanine:ammonia ligase (ADP-forming) (EC 6.3.5.-), encoded by CYAN10605_RS09235.